Cardiolipin Biosynthesis CL(i-12:0/i-15:0/a-13:0/i-22:0) (SMP0052066, PW052974)

Organism: Homo sapiens
Category: Disease

Description:
Cardiolipin (CL) is an important component of the inner mitochondrial membrane where it constitutes about 20% of the total lipid composition. It is essential for the optimal function of numerous enzymes that are involved in mitochondrial energy metabolism. (Wikipedia) Cardiolipin biosynthesis occurs mainly in the mitochondria, but there also exists an alternative synthesis route for CDP-diacylglycerol that takes place in the endoplasmic reticulum. This second route may supplement this pathway. All membrane-localized enzymes are coloured dark green in the image. First, dihydroxyacetone phosphate (or glycerone phosphate) from glycolysis is used by the cytosolic enzyme glycerol-3-phosphate dehydrogenase [NAD(+)] to synthesize sn-glycerol 3-phosphate. Second, the mitochondrial outer membrane enzyme glycerol-3-phosphate acyltransferase esterifies an acyl-group to the sn-1 position of sn-glycerol 3-phosphate to form 1-acyl-sn-glycerol 3-phosphate (lysophosphatidic acid or LPA). Third, the enzyme 1-acyl-sn-glycerol-3-phosphate acyltransferase converts LPA into phosphatidic acid (PA or 1,2-diacyl-sn-glycerol 3-phosphate) by esterifying an acyl-group to the sn-2 position of the glycerol backbone. PA is then transferred to the inner mitochondrial membrane to continue cardiolipin synthesis. Fourth, magnesium-dependent phosphatidate cytidylyltransferase catalyzes the conversion of PA into CDP-diacylglycerol. Fifth, CDP-diacylglycerol--glycerol-3-phosphate 3-phosphatidyltransferase synthesizes phosphatidylglycerophosphate (PGP). Sixth, phosphatidylglycerophosphatase and protein-tyrosine phosphatase dephosphorylates PGP to form phosphatidylglycerol (PG). Last, cardiolipin synthase catalyzes the synthesis of cardiolipin by transferring a phosphatidyl group from a second CDP-diacylglycerol to PG. It requires a divalent metal cation cofactor. Newly synthesized cardiolipins undergo remodeling, a process carried out by the enzyme tafazzin. A mutated tafazzin gene disrupts this post-synthetic remodeling and causes Barth syndrome (BTHS), an X-linked human disease (PMID: 16973164). BTHS patients seem to lack acyl specificity and consequently, many potential cardiolipin species can exist (PMID: 16226238).

Proteins:
Phosphatidate cytidylyltransferase 2 (CDS2, O95674); Cardiolipin synthase (CRLS1, Q9UJA2); CDP-diacylglycerol--glycerol-3-phosphate 3-phosphatidyltransferase, mitochondrial (PGS1, Q32NB8); Glycerol-3-phosphate acyltransferase 1, mitochondrial (GPAM, Q9HCL2); Glycerol-3-phosphate dehydrogenase [NAD(+)], cytoplasmic (GPD1, P21695); Phosphatidylglycerophosphatase and protein-tyrosine phosphatase 1 (PTPMT1, Q8WUK0); 1-acyl-sn-glycerol-3-phosphate acyltransferase epsilon (AGPAT5, Q9NUQ2)

Metabolites:
CDP-DG(a-13:0/i-22:0); CDP-DG(i-12:0/i-15:0); CL(i-12:0/i-15:0/a-13:0/i-22:0); Coenzyme A; Cytidine monophosphate; Cytidine triphosphate; Dihydroxyacetone phosphate; Glycerol 3-phosphate; Hydrogen Ion; Isododecanoyl-CoA; Isopentadecanoyl-CoA; LPA(i-12:0/0:0); NAD; NADH; PA(i-12:0/i-15:0); PG(i-12:0/i-15:0); PGP(i-12:0/i-15:0); Phosphate; Pyrophosphate; Water

Reactions:
1. NADH + Dihydroxyacetone phosphate + Hydrogen Ion => NAD + Glycerol 3-phosphate; enzyme: Glycerol-3-phosphate dehydrogenase [NAD(+)], cytoplasmic (GPD1)
2. Isododecanoyl-CoA + Glycerol 3-phosphate => Coenzyme A + LPA(i-12:0/0:0); enzyme: Glycerol-3-phosphate acyltransferase 1, mitochondrial (GPAM)
3. LPA(i-12:0/0:0) + Isopentadecanoyl-CoA => Coenzyme A + PA(i-12:0/i-15:0); enzyme: 1-acyl-sn-glycerol-3-phosphate acyltransferase epsilon (AGPAT5)
4. Cytidine triphosphate + PA(i-12:0/i-15:0) => Pyrophosphate + CDP-DG(i-12:0/i-15:0); enzyme: Phosphatidate cytidylyltransferase 2 (CDS2); EC 2.7.7.41
5. Glycerol 3-phosphate + CDP-DG(i-12:0/i-15:0) => PGP(i-12:0/i-15:0) + Cytidine monophosphate; enzyme: CDP-diacylglycerol--glycerol-3-phosphate 3-phosphatidyltransferase, mitochondrial (PGS1); EC 2.7.8.5
6. PGP(i-12:0/i-15:0) + Water => PG(i-12:0/i-15:0) + Phosphate; enzyme: Phosphatidylglycerophosphatase and protein-tyrosine phosphatase 1 (PTPMT1)
7. CDP-DG(a-13:0/i-22:0) + PG(i-12:0/i-15:0) => Cytidine monophosphate + CL(i-12:0/i-15:0/a-13:0/i-22:0); enzyme: Cardiolipin synthase (CRLS1)

Linked pathways:
Glycolysis via Dihydroxyacetone phosphate

References:
PMID 16678169, PMID 21173190, PMID 22409430, PMID 18238778, PMID 16460752, PMID 24549054, PMID 7772607, PMID 14702039, PMID 17974005